SRR9274966.asm1 (Gibbons-Lab/2021_microbiome_course_data): Transport, ABC system
Organism: an organism or community that the file does not name
6 reactions and 9 genes.
The model file names no subsystems; reactions are grouped by the subsystem or pathway that their identifiers have in BiGG, VMH, KEGG or MetaCyc, so a group may be only a fragment of its pathway.

1. GABA transport via ABC system  periplasm (4ABUTabcpp)
   4-Aminobutanoate [periplasm] + ATP [cytosol] + H2O [cytosol] -> 4-Aminobutanoate [cytosol] + ADP [cytosol] + H+ [cytosol] + Phosphate [cytosol]
   Genes: k141_64_222

2. L Alaninylglutamate  LalaLglu  transport via ABC system  periplasm (ALAGLUabcpp)
   L-alanine-L-glutamate [periplasm] + ATP [cytosol] + H2O [cytosol] -> L-alanine-L-glutamate [cytosol] + ADP [cytosol] + H+ [cytosol] + Phosphate [cytosol]
   Genes: (k141_28_181 and k141_40_103 and k141_40_54) or (k141_28_181 and k141_28_185 and k141_40_103 and k141_40_54)

3. Beta alanyl L alanine transport via ABC system  periplasm (BLAMDabcpp)
   ATP [cytosol] + Beta Alaninamide [periplasm] + H2O [cytosol] -> ADP [cytosol] + Beta Alaninamide [cytosol] + H+ [cytosol] + Phosphate [cytosol]
   Genes: (k141_28_181 and k141_40_103 and k141_40_54) or (k141_28_181 and k141_28_185 and k141_40_103 and k141_40_54)

4. Phenylacetaldehyde transport via ABC system  periplasm (PACALtabcpp)
   ATP [cytosol] + H2O [cytosol] + Phenylacetaldehyde [periplasm] -> ADP [cytosol] + H+ [cytosol] + Phenylacetaldehyde [cytosol] + Phosphate [cytosol]
   Genes: k141_64_41

5. Phenyl ethylamine transport via ABC system  periplasm (PEAtabcpp)
   ATP [cytosol] + H2O [cytosol] + Phenethylamine [periplasm] -> ADP [cytosol] + H+ [cytosol] + Phenethylamine [cytosol] + Phosphate [cytosol]
   Genes: k141_64_41

6. Urea transport via ABC system (periplasm) (UREAabcpp)
   ATP [cytosol] + H2O [cytosol] + Urea [periplasm] -> ADP [cytosol] + H+ [cytosol] + Phosphate [cytosol] + Urea [cytosol]
   Genes: k141_21_64 and k141_21_65 and k141_21_67